A KEGG organism pathway
Organism: Stenotrophomonas sp. WZN-1 (Prokaryotes > Bacteria > other Gammaproteobacteria > Stenotrophomonas)
Genes are placed on KEGG's reference pathway by orthology. The organism may not use every step.

Reaction sequence 1
Step 1: D-Fructose 6-phosphate => D-Glucosamine 6-phosphate. L-Glutamine + D-Fructose 6-phosphate <=> L-Glutamate + D-Glucosamine 6-phosphate (R00768, EC 2.6.1.16). Catalysed by glutamine---fructose-6-phosphate transaminase (isomerizing): CCR98_17775, glmS (CCR98_18155).
Step 2: D-Glucosamine 6-phosphate <=> alpha-D-Glucosamine 1-phosphate. alpha-D-Glucosamine 1-phosphate <=> D-Glucosamine 6-phosphate (R02060, EC 5.4.2.10). Catalysed by phosphoglucosamine mutase: CCR98_14755.
Step 3: alpha-D-Glucosamine 1-phosphate => N-Acetyl-alpha-D-glucosamine 1-phosphate. Acetyl-CoA + alpha-D-Glucosamine 1-phosphate <=> CoA + N-Acetyl-alpha-D-glucosamine 1-phosphate (R05332, EC 2.3.1.157). Catalysed by bifunctional UDP-N-acetylglucosamine pyrophosphorylase / glucosamine-1-phosphate N-acetyltransferase: glmU (CCR98_18200).
Step 4: N-Acetyl-alpha-D-glucosamine 1-phosphate => UDP-N-acetyl-alpha-D-glucosamine. UTP + N-Acetyl-alpha-D-glucosamine 1-phosphate <=> Diphosphate + UDP-N-acetyl-alpha-D-glucosamine (R00416, EC 2.7.7.23). Catalysed by bifunctional UDP-N-acetylglucosamine pyrophosphorylase / glucosamine-1-phosphate N-acetyltransferase: glmU.
Step 5: UDP-N-acetyl-alpha-D-glucosamine => UDP-N-acetyl-3-(1-carboxyvinyl)-D-glucosamine. Phosphoenolpyruvate + UDP-N-acetyl-alpha-D-glucosamine <=> UDP-N-acetyl-3-(1-carboxyvinyl)-D-glucosamine + Orthophosphate (R00660, EC 2.5.1.7). Catalysed by UDP-N-acetylglucosamine 1-carboxyvinyltransferase: murA (CCR98_05175).
Step 6: UDP-N-acetyl-3-(1-carboxyvinyl)-D-glucosamine => UDP-N-acetylmuramate. UDP-N-acetylmuramate + NAD+ <=> UDP-N-acetyl-3-(1-carboxyvinyl)-D-glucosamine + NADH + H+ (R03191, EC 1.3.1.98). Catalysed by UDP-N-acetylmuramate dehydrogenase: CCR98_09285. Alternatively: UDP-N-acetylmuramate + NADP+ <=> UDP-N-acetyl-3-(1-carboxyvinyl)-D-glucosamine + NADPH + H+ (R03192, EC 1.3.1.98). Catalysed by UDP-N-acetylmuramate dehydrogenase: CCR98_09285.

Reaction sequence 2
Step 1: 1,6-Anhydro-N-acetyl-beta-muramate => N-Acetylmuramic acid 6-phosphate. ATP + 1,6-Anhydro-N-acetyl-beta-muramate + H2O <=> ADP + N-Acetylmuramic acid 6-phosphate (R12755, EC 2.7.1.170). Catalysed by anhydro-N-acetylmuramic acid kinase: CCR98_01700.
Step 2: N-Acetylmuramic acid 6-phosphate => N-Acetylmuramate. N-Acetylmuramic acid 6-phosphate + H2O <=> N-Acetylmuramate + Orthophosphate (R11785, EC 3.1.3.105). Catalysed by N-acetyl-D-muramate 6-phosphate phosphatase: gph (CCR98_14220).
Step 3: N-Acetylmuramate => N-Acetylmuramic acid alpha-1-phosphate. N-Acetylmuramate + ATP <=> N-Acetylmuramic acid alpha-1-phosphate + ADP (R11024, EC 2.7.1.221). Catalysed by N-acetylmuramate 1-kinase: CCR98_05240.
Step 4: N-Acetylmuramic acid alpha-1-phosphate => UDP-N-acetylmuramate. N-Acetylmuramic acid alpha-1-phosphate + UTP <=> UDP-N-acetylmuramate + Diphosphate (R11025, EC 2.7.7.99). Catalysed by N-acetyl-alpha-D-muramate 1-phosphate uridylyltransferase: CCR98_05235.

Reaction sequence 3
Step 1: alpha-D-Glucose => alpha-D-Glucose 6-phosphate. ATP + alpha-D-Glucose <=> ADP + alpha-D-Glucose 6-phosphate (R01786, EC 2.7.1.2). Catalysed by glucokinase: CCR98_08375, CCR98_09495, CCR98_17790.
Step 2: alpha-D-Glucose 6-phosphate <=> D-Glucose 1-phosphate. D-Glucose 1-phosphate <=> alpha-D-Glucose 6-phosphate (R00959, EC 5.4.2.2). Catalysed by phosphomannomutase / phosphoglucomutase: CCR98_01640, CCR98_02885.
Step 3: D-Glucose 1-phosphate <=> UDP-glucose. UTP + D-Glucose 1-phosphate <=> Diphosphate + UDP-glucose (R00289, EC 2.7.7.9). Catalysed by UTP--glucose-1-phosphate uridylyltransferase: galU (CCR98_08970).

Reaction sequence 4
Step 1: D-Fructose 6-phosphate <=> D-Mannose 6-phosphate. D-Mannose 6-phosphate <=> D-Fructose 6-phosphate (R00772, EC 5.3.1.8). Catalysed by mannose-1-phosphate guanylyltransferase / mannose-6-phosphate isomerase: CCR98_02880.
Step 2: D-Mannose 6-phosphate <=> D-Mannose 1-phosphate (R01818, EC 5.4.2.8). Catalysed by phosphomannomutase / phosphoglucomutase: CCR98_01640, CCR98_02885.
Step 3: D-Mannose 1-phosphate <=> GDP-mannose. GTP + D-Mannose 1-phosphate <=> Diphosphate + GDP-mannose (R00885, EC 2.7.7.13). Catalysed by mannose-1-phosphate guanylyltransferase / mannose-6-phosphate isomerase: CCR98_02880.

Reaction sequence 5
Step 1: UDP-glucose => UDP-glucuronate. UDP-glucose + H2O + 2 NAD+ <=> UDP-glucuronate + 2 NADH + 2 H+ (R00286, EC 1.1.1.22). Catalysed by UDPglucose 6-dehydrogenase: CCR98_13600.
Step 2: UDP-glucuronate <=> UDP-D-galacturonate (R01385, EC 5.1.3.6). Catalysed by UDP-glucuronate 4-epimerase: CCR98_20525.

Further reactions
N-Acetyl-D-glucosamine => N-Acetyl-D-glucosamine 6-phosphate. ATP + N-Acetyl-D-glucosamine <=> ADP + N-Acetyl-D-glucosamine 6-phosphate (R01201, EC 2.7.1.59). Catalysed by N-acetylglucosamine kinase: CCR98_19675.
UDP-glucose <=> UDP-alpha-D-galactose (R00291, EC 5.1.3.2). Catalysed by UDP-glucose 4-epimerase: galE (CCR98_02820).
UDP-N-acetyl-alpha-D-glucosamine <=> UDP-N-acetyl-D-mannosamine (R00420, EC 5.1.3.14). Catalysed by UDP-N-acetylglucosamine 2-epimerase (non-hydrolysing): CCR98_03135.
Chitin => N-Acetyl-D-glucosamine. Chitin + H2O <=> N-Acetyl-D-glucosamine + Chitin (R01206, EC 3.2.1.14). Catalysed by chitinase: CCR98_03010, CCR98_14600.
N-Acetyl-D-glucosamine 6-phosphate => D-Glucosamine 6-phosphate. N-Acetyl-D-glucosamine 6-phosphate + H2O <=> D-Glucosamine 6-phosphate + Acetate (R02059, EC 3.5.1.25). Catalysed by N-acetylglucosamine-6-phosphate deacetylase: nagA (CCR98_17770), nagA (CCR98_19690).
N-Acetyl-D-glucosamine => N-Acetyl-alpha-D-glucosamine 1-phosphate. N-Acetyl-D-glucosamine + ATP <=> N-Acetyl-alpha-D-glucosamine 1-phosphate + ADP (R08968, EC 2.7.1.162, 2.7.1.-). Catalysed by N-acetylmuramate 1-kinase: CCR98_05240.
Chitin => Chitobiose. Chitin + H2O <=> Chitobiose + Chitin (R02334, EC 3.2.1.14). Catalysed by chitinase: CCR98_03010, CCR98_14600.
Chitobiose => N-Acetyl-D-glucosamine. Chitobiose + H2O <=> 2 N-Acetyl-D-glucosamine (R00022, EC 3.2.1.52). Catalysed by beta-N-acetylhexosaminidase: CCR98_15440; hexosaminidase: CCR98_17800.
alpha-D-Glucose 6-phosphate <=> beta-D-Fructose 6-phosphate (R02740, EC 5.3.1.9). Catalysed by glucose-6-phosphate isomerase: CCR98_08330.
alpha-D-Glucose 6-phosphate <=> D-Fructose 6-phosphate (R13199, EC 5.3.1.9). Catalysed by glucose-6-phosphate isomerase: CCR98_08330.
D-Glucose 1-phosphate => dTDP-glucose. dTTP + D-Glucose 1-phosphate <=> Diphosphate + dTDP-glucose (R02328, EC 2.7.7.24). Catalysed by glucose-1-phosphate thymidylyltransferase: rfbA (CCR98_02865).
D-Mannose => D-Mannose 6-phosphate. Protein N(pi)-phospho-L-histidine + D-Mannose <=> Protein histidine + D-Mannose 6-phosphate (R02630, EC 2.7.1.191). Catalysed by mannose PTS system EIIA component: CCR98_05115.
D-Fructose => D-Fructose 6-phosphate. ATP + D-Fructose <=> ADP + D-Fructose 6-phosphate (R00760, EC 2.7.1.4). Catalysed by fructokinase: CCR98_09555.

Name of this pathway: Amino sugar and nucleotide sugar metabolism - Stenotrophomonas sp. WZN-1
KEGG pathway sten00520
Class: Metabolism > Glycan biosynthesis and metabolism

Modules complete in this genome
UDP-Glc biosynthesis, Glc => UDP-Glc (M00549)
UDP-GlcNAc biosynthesis, prokaryotes, Fru-6P => UDP-GlcNAc (M00909)
UDP-MurNAc biosynthesis, Fru-6P => UDP-MurNAc (M00995)
UDP-GlcA/GalA biosynthesis, UDP-Glc => UDP-GlcA => UDP-GalA (M00999)
UDP-MurNAc biosynthesis, anhMurNAc => UDP-MurNAc (M00996)
GDP-Man biosynthesis, Fru-6P => GDP-Man (M01000)
